Phenylalanine metabolism in Salmonella enterica subsp enterica serovar Enteritidis str CDC 2010K 1565
Subsystem of AGORA2 Salmonella enterica subsp enterica serovar Enteritidis str CDC 2010K 1565, a genome-scale metabolic model of Salmonella enterica subsp enterica serovar Enteritidis str CDC 2010K 1565, version 2.01. It holds 11 reactions and 21 genes.

- D-Erythrose 4-phosphate + Water + Phosphoenolpyruvate => 2-Dehydro-3-deoxy-D-arabino-heptonate 7-phosphate + hydrogenphosphate in the cytosol. 3-deoxy-D-arabino-heptulosonate 7-phosphate synthetase (EC 4.1.2.15), encoded by (SEEE1565_RS43015 or SEEE1565_RS37340 or SEEE1565_RS41845) and unknown genes.
- 2-Dehydro-3-deoxy-D-arabino-heptonate 7-phosphate => 3-Dehydroquinate + hydrogenphosphate in the cytosol. 3-dehydroquinate synthase (EC 4.2.3.4), encoded by SEEE1565_RS40000.
- 3-Dehydroquinate => 3-Dehydroshikimate + Water in the cytosol. 3-dehydroquinate dehydratase, irreversible (EC 4.2.1.10), encoded by SEEE1565_RS37290.
- 3-Dehydroshikimate + proton + Nicotinamide adenine dinucleotide phosphate - reduced <=> Nicotinamide adenine dinucleotide phosphate + Shikimate in the cytosol. shikimate dehydrogenase (EC 1.1.1.25), encoded by SEEE1565_RS24920 or SEEE1565_RS37285 or SEEE1565_RS43330.
- ATP + Shikimate => ADP + proton + Shikimate 5-phosphate in the cytosol. shikimate kinase (EC 2.7.1.71), encoded by 886719.3.3454_1.peg or 886719.3.4336_3.peg.
- Phosphoenolpyruvate + Shikimate 5-phosphate <=> 5-O-(1-Carboxyvinyl)-3-phosphoshikimate + hydrogenphosphate in the cytosol. 3-phosphoshikimate 1-carboxyvinyltransferase (EC 2.5.1.19), encoded by 886719.3.777_6.peg.
- 5-O-(1-Carboxyvinyl)-3-phosphoshikimate => chorismate + hydrogenphosphate in the cytosol. chorismate synthase (EC 4.2.3.5), encoded by 886719.3.992.peg.
- chorismate => Prephenate in the cytosol. chorismate mutase (EC 5.4.99.5), encoded by 886719.3.4102_10_23.peg or 886719.3.4104_10_13.peg.
- L-Arogenate + Oxaloacetate <=> L-aspartate + Prephenate in the cytosol. L-arogenate:2-oxoglutarate aminotransferase (EC 2.6.1.57), encoded by 886719.3.1816_21.peg or 886719.3.3136_16.peg or 886719.3.3899_21.peg or 886719.3.391_20.peg or 886719.3.3995_21.peg or 886719.3.757_21.peg or 886719.3.827_21.peg.
- proton + Prephenate => Carbon dioxide + Water + keto-phenylpyruvate in the cytosol. prephenate dehydratase (EC 4.2.1.51), encoded by 886719.3.4104_10_13.peg.
- 2-Oxoglutarate + L-phenylalanine <=> L-glutamate + keto-phenylpyruvate in the cytosol. Phenylalanine Transaminase (EC 2.6.1.1, 2.6.1.42, 2.6.1.5, 2.6.1.57, 2.6.1.58, 2.6.1.9), encoded by 886719.3.1816_21.peg or 886719.3.3136_16.peg or 886719.3.3899_21.peg or 886719.3.391_20.peg or 886719.3.3995_21.peg or 886719.3.757_21.peg or 886719.3.827_21.peg.

Genes: 886719.3.4102_10_23.peg, 886719.3.4104_10_13.peg, 886719.3.992.peg, SEEE1565_RS43015, SEEE1565_RS37340, SEEE1565_RS41845, SEEE1565_RS40000, SEEE1565_RS37290, 886719.3.1816_21.peg, 886719.3.3136_16.peg, 886719.3.3899_21.peg, 886719.3.391_20.peg, 886719.3.3995_21.peg, 886719.3.757_21.peg, 886719.3.827_21.peg, 886719.3.777_6.peg, SEEE1565_RS24920, SEEE1565_RS37285, SEEE1565_RS43330, 886719.3.3454_1.peg, 886719.3.4336_3.peg